filtered-Reactions.tbl (DriesClose/Validation-PaRMMoSaHN): linustatin bioactivation
Organism: an organism or community that the file does not name
15 reactions and 9 genes.

reaction | equation | compartment | EC | gene rule | PMID
rxn00020_c0: cellobiose glucohydrolase | H2O + CELB → 2 beta-D-Glucose | cytosol | 3.2.1.21 | EGBHEG_06150 or EGBHEG_06940 or EGBHEG_07695 or EGBHEG_07935 or EGBHEG_08315 or EGBHEG_08735 or EGBHEG_11200 or EGBHEG_12800 or EGBHEG_20945 | -
rxn00222_c0: cellobiose glucohydrolase | H2O + CELB → 2 D-Glucose | cytosol | 3.2.1.21 | EGBHEG_06150 or EGBHEG_06940 or EGBHEG_07695 or EGBHEG_07935 or EGBHEG_08315 or EGBHEG_08735 or EGBHEG_11200 or EGBHEG_12800 or EGBHEG_20945 | -
rxn09978_c0: beta-glucosidase (methyl-alpha-D-glucoside) | H2O + alpha-Methyl-D-glucoside ⇌ D-Glucose + Methanol | cytosol | 3.2.1.21 | EGBHEG_06150 or EGBHEG_06940 or EGBHEG_07695 or EGBHEG_07935 or EGBHEG_08315 or EGBHEG_08735 or EGBHEG_11200 or EGBHEG_12800 or EGBHEG_20945 | -
rxn09979_c0: beta-glucosidase | H2O + beta-Methylglucoside ⇌ D-Glucose + Methanol | cytosol | 3.2.1.21 | EGBHEG_06150 or EGBHEG_06940 or EGBHEG_07695 or EGBHEG_07935 or EGBHEG_08315 or EGBHEG_08735 or EGBHEG_11200 or EGBHEG_12800 or EGBHEG_20945 | -
rxn03402_c0: beta-D-Glucosyl-2-coumarinate glucohydrolase | H2O + beta-D-Glucosyl-2-coumarinate → D-Glucose + 2-Coumarinate | cytosol | 3.2.1.21 | EGBHEG_06150 or EGBHEG_06940 or EGBHEG_07695 or EGBHEG_07935 or EGBHEG_08315 or EGBHEG_08735 or EGBHEG_11200 or EGBHEG_12800 or EGBHEG_20945 | -
rxn06403_c0: D-Glucoside glucohydrolase | H2O + D-Glucoside → D-Glucose + ROH | cytosol | 3.2.1.21 | EGBHEG_06150 or EGBHEG_06940 or EGBHEG_07695 or EGBHEG_07935 or EGBHEG_08315 or EGBHEG_08735 or EGBHEG_11200 or EGBHEG_12800 or EGBHEG_20945 | -
rxn06823_c0: Cyanoglycoside glucohydrolase | H2O + Cyanoglycoside → D-Glucose + Cyanohydrin | cytosol | 3.2.1.21 | EGBHEG_06150 or EGBHEG_06940 or EGBHEG_07695 or EGBHEG_07935 or EGBHEG_08315 or EGBHEG_08735 or EGBHEG_11200 or EGBHEG_12800 or EGBHEG_20945 | -
rxn15007_c0: cellobiose glucohydrolase | H2O + beta-Cellobiose → 2 beta-D-Glucose | cytosol | 3.2.1.21 | EGBHEG_06150 or EGBHEG_06940 or EGBHEG_07695 or EGBHEG_07935 or EGBHEG_08315 or EGBHEG_08735 or EGBHEG_11200 or EGBHEG_12800 or EGBHEG_20945 | -
rxn15033_c0: cellobiose glucohydrolase | H2O + alpha-Cellobiose → 2 ALPHA-D-GLUCOSE | cytosol | 3.2.1.21 | EGBHEG_06150 or EGBHEG_06940 or EGBHEG_07695 or EGBHEG_07935 or EGBHEG_08315 or EGBHEG_08735 or EGBHEG_11200 or EGBHEG_12800 or EGBHEG_20945 | -
rxn15501_c0: Cyanoglycoside glucohydrolase | H2O + Cyanoglycoside → beta-D-Glucose + Cyanohydrin | cytosol | 3.2.1.21 | EGBHEG_06150 or EGBHEG_06940 or EGBHEG_07695 or EGBHEG_07935 or EGBHEG_08315 or EGBHEG_08735 or EGBHEG_11200 or EGBHEG_12800 or EGBHEG_20945 | -
rxn15502_c0: Cyanoglycoside glucohydrolase | H2O + Cyanoglycoside → Cyanohydrin + ALPHA-D-GLUCOSE | cytosol | 3.2.1.21 | EGBHEG_06150 or EGBHEG_06940 or EGBHEG_07695 or EGBHEG_07935 or EGBHEG_08315 or EGBHEG_08735 or EGBHEG_11200 or EGBHEG_12800 or EGBHEG_20945 | -
rxn15505_c0: beta-D-Glucosyl-2-coumarinate glucohydrolase | H2O + beta-D-Glucosyl-2-coumarinate → beta-D-Glucose + 2-Coumarinate | cytosol | 3.2.1.21 | EGBHEG_06150 or EGBHEG_06940 or EGBHEG_07695 or EGBHEG_07935 or EGBHEG_08315 or EGBHEG_08735 or EGBHEG_11200 or EGBHEG_12800 or EGBHEG_20945 | -
rxn15506_c0: beta-D-Glucosyl-2-coumarinate glucohydrolase | H2O + beta-D-Glucosyl-2-coumarinate → 2-Coumarinate + ALPHA-D-GLUCOSE | cytosol | 3.2.1.21 | EGBHEG_06150 or EGBHEG_06940 or EGBHEG_07695 or EGBHEG_07935 or EGBHEG_08315 or EGBHEG_08735 or EGBHEG_11200 or EGBHEG_12800 or EGBHEG_20945 | -
rxn15575_c0: 1,4-beta-D-Glucan glucohydrolase | H2O + Cellulose → beta-D-Glucose | cytosol | 3.2.1.21 | EGBHEG_06150 or EGBHEG_06940 or EGBHEG_07695 or EGBHEG_07935 or EGBHEG_08315 or EGBHEG_08735 or EGBHEG_11200 or EGBHEG_12800 or EGBHEG_20945 | -
rxn90112_c0: Extracellular cellulose degradation | 499 H2O + Cellulose-e0 → 500 D-Glucose | extracellular space | 3.2.1.21 | EGBHEG_06150 or EGBHEG_06940 or EGBHEG_07695 or EGBHEG_07935 or EGBHEG_08315 or EGBHEG_08735 or EGBHEG_11200 or EGBHEG_12800 or EGBHEG_20945 | -

Genes: EGBHEG_06150, EGBHEG_06940, EGBHEG_07695, EGBHEG_07935, EGBHEG_08315, EGBHEG_08735, EGBHEG_11200, EGBHEG_12800, EGBHEG_20945